Inositol phosphate metabolism in Salmonella enterica subsp. enterica serovar Typhimurium str. U288
Subsystem of Path2Models BMID000000142610, a genome-scale metabolic model of Salmonella enterica subsp. enterica serovar Typhimurium str. U288. It holds 14 reactions and 14 genes.
The model assigns no subsystems; reactions are grouped by the KEGG pathway of their KEGG reaction, so a group may be only a fragment of its pathway. Arrows are two-way because the pipeline did not curate directions.

- glycerone phosphate <-> D-glyceraldehyde 3-phosphate in the intracellular. D-glyceraldehyde-3-phosphate aldose-ketose-isomerase (EC 5.3.1.1), encoded by STU288_20555 or MetaCyc_GH9O_5045_MONOMER.
- H2O + 1D-myo-inositol 4-phosphate(2-) <-> myo-inositol + phosphate in the intracellular. 1D-myo-Inositol 4-phosphate phosphohydrolase (EC 3.1.3.25), encoded by STU288_09090.
- H2O + 1D-myo-inositol 3-phosphate(2-) <-> myo-inositol + phosphate in the intracellular. 1D-myo-Inositol 3-phosphate phosphohydrolase (EC 3.1.3.25), encoded by STU288_09090 or MetaCyc_GH9O_383_MONOMER.
- H(+) + NADH(2-) + 2,4,6/3,5-pentahydroxycyclohexanone <-> myo-inositol + NAD(+) in the intracellular. myo-Inositol:NAD+ 2-oxidoreductase (EC 1.1.1.18), encoded by STU288_22195 or STU288_22230.
- H2O + 1D-myo-inositol 1-phosphate(2-) <-> myo-inositol + phosphate in the intracellular. 1D-myo-Inositol 1-phosphate phosphohydrolase (EC 3.1.3.25), encoded by STU288_09090 or MetaCyc_GH9O_383_MONOMER or MetaCyc_GH9O_2429_MONOMER.
- CoA + 3-oxopropanoate + NAD(+) <-> NADH(2-) + CO(2) + acetyl-CoA(4-) in the intracellular. 3-Oxopropanoate:NAD+ oxidoreductase (decarboxylating, CoA-acetylating) (EC 1.2.1.-, 1.2.1.18, 1.2.1.27), encoded by STU288_22180.
- CO(2) + acetyl-CoA(4-) + NADPH <-> CoA + 3-oxopropanoate + NADP(+) in the intracellular. 3-Oxopropanoate:NADP+ oxidoreductase (decarboxylating, CoA-acetylating) (EC 1.2.1.-, 1.2.1.18), encoded by STU288_22180.
- H(+) + NADH(2-) + 2D-2,3,5/4,6-pentahydroxycyclohexanone <-> 1D-chiro-inositol + NAD(+) in the intracellular. D-chiro-inositol:NAD+ oxidoreductase (EC 1.1.1.18, 1.1.1.n6), encoded by STU288_22195 or STU288_22230.
- H(+) + 3D-3,5/4-trihydroxycyclohexane-1,2-dione + H2O <-> 2,4,6/3,5-pentahydroxycyclohexanone in the intracellular. 2,4,6/3,5-Pentahydroxycyclohexanone hydro-lyase (EC 4.2.1.44), encoded by STU288_22190.
- 2,4,6/3,5-pentahydroxycyclohexanone <-> 2D-2,3,5/4,6-pentahydroxycyclohexanone in the intracellular. R09952 (EC 5.3.99.-, 5.3.99.n1), encoded by STU288_22205 or STU288_22240.
- H(+) + 3D-3,5/4-trihydroxycyclohexane-1,2-dione + H2O <-> H(+) + 5-deoxy-D-glucuronate in the intracellular. 3D-(3,5/4)-Trihydroxycyclohexane-1,2-dione acylhydrolase (decyclizing) (EC 3.7.1.-, 3.7.1.n2), encoded by STU288_22225.
- 5-dehydro-2-deoxy-D-gluconate <-> 5-deoxy-D-glucuronate in the intracellular. 5-Deoxy-glucuranate isomerase (EC 5.3.1.-, 5.3.1.n1), encoded by STU288_22175.
- H(+) + 6-phosphonato-5-dehydro-2-deoxy-D-gluconate(3-) + ADP <-> 5-dehydro-2-deoxy-D-gluconate + ATP in the intracellular. ATP:5-dehydro-2-deoxy-D-gluconate 6-phosphotransferase (EC 2.7.1.92), encoded by STU288_22215.
- beta-D-glucose 6-phosphate(2-) <-> 1D-myo-inositol 3-phosphate(2-) in the intracellular. 1D-myo-inositol-3-phosphate lyase (isomerizing) (EC 5.5.1.4), no gene assigned.